One subsystem of eciCHO3595_unblocked (LewisLabUCSD/iCHO3K), a genome-scale metabolic model of an organism or community that the file does not name: 36 reactions and 68 genes.
The model file names no subsystems; reactions are grouped by the subsystem or pathway that their identifiers have in BiGG, VMH, KEGG or MetaCyc, so a group may be only a fragment of its pathway.

reaction | equation | compartment | EC | gene rule | PMID
aldehyde dehydrogenase (acetylaldehyde, NAD), mitochondrial | h2o + nicotinamide adenine dinucleotide + acetaldehyde => 2 proton + nicotinamide adenine dinucleotide - reduced + acetate | mitochondrion | 1.2.1.3, 1.2.1.5 | G_100765516 or G_100772225 | -
catalase A, peroxisomal (ethanol) | hydrogen peroxide + ethanol => 2 h2o + acetaldehyde | peroxisome | 1.11.1.6 | G_100773774 | -
enolase | d-glycerate 2-phosphate <=> h2o + phosphoenolpyruvate | cytosol | 4.2.1.11 | G_100750346 or G_100771169 or G_100752856 or G_100758414 or G_100766078 or G_100773987 or G_113830659 | -
pyruvate kinase | proton + adp c10h12n5o10p2 + phosphoenolpyruvate => atp c10h12n5o13p3 + pyruvate | cytosol | 2.7.1.40 | G_100755461 or G_100751347 or G_100774420 | -
L-lactate dehydrogenase | nicotinamide adenine dinucleotide + (s)-lactate <=> proton + nicotinamide adenine dinucleotide - reduced + pyruvate | cytosol | 1.1.1.27 | G_100689064 or G_100751672 or G_100770347 or G_100770821 or G_100764142 | -
GTP:pyruvate O2-phosphotransferase Purine metabolism EC:2.7.1.40 | proton + gdp c10h12n5o11p2 + phosphoenolpyruvate => pyruvate + gtp c10h12n5o14p3 | cytosol | - | G_100755461 or G_100751347 or G_100774420 | -
CTP:pyruvate O2-phosphotransferase EC:2.7.1.40 | proton + phosphoenolpyruvate + cdp c9h12n3o11p2 => pyruvate + ctp c9h12n3o14p3 | cytosol | - | G_100755461 or G_100751347 or G_100774420 | -
Pyruvate kinase(2) | proton + udp c9h11n2o12p2 + phosphoenolpyruvate => pyruvate + Uridine 5'-triphosphate | cytosol | - | G_100755461 or G_100751347 or G_100774420 | -
Pyruvate kinase (dGTP) | proton + phosphoenolpyruvate + dgdp c10h12n5o10p2 => pyruvate + dgtp c10h12n5o13p3 | cytosol | - | G_100755461 or G_100751347 or G_100774420 | -
ethanol monooxygenase | proton + o2 + nicotinamide adenine dinucleotide phosphate - reduced + ethanol => 2 h2o + nicotinamide adenine dinucleotide phosphate + acetaldehyde | cytosol | - | G_100765891 | -
glycerol-3-phosphate dehydrogenase (FAD), mitochondrial | flavin adenine dinucleotide oxidized [mitochondrion] + glycerol 3-phosphate [cytosol] => flavin adenine dinucleotide reduced [mitochondrion] + dihydroxyacetone phosphate [cytosol] | several | 1.1.99.5 | G_100766128 | -
fructose-bisphosphate aldolase | d-fructose 1,6-bisphosphate <=> dihydroxyacetone phosphate + glyceraldehyde 3-phosphate | cytosol | 4.1.2.13 | G_100771717 or G_100760749 or G_100755179 or G_100753853 | -
triose-phosphate isomerase | dihydroxyacetone phosphate <=> glyceraldehyde 3-phosphate | cytosol | 5.3.1.1 | G_100767338 | -
glyceraldehyde-3-phosphate dehydrogenase | nicotinamide adenine dinucleotide + phosphate + glyceraldehyde 3-phosphate <=> proton + nicotinamide adenine dinucleotide - reduced + 3-phospho-d-glyceroyl phosphate | cytosol | 1.2.1.12, 1.2.1.59 | G_100736557 or G_100767862 or G_100759100 | -
acylphosphatase | h2o + 3-phospho-d-glyceroyl phosphate => proton + phosphate + 3-phospho-d-glycerate | cytosol | 3.6.1.7 | G_100758982 or G_100755378 | -
phosphoglycerate kinase | atp c10h12n5o13p3 + 3-phospho-d-glycerate <=> adp c10h12n5o10p2 + 3-phospho-d-glyceroyl phosphate | cytosol | 2.7.2.3 | G_100689467 or G_100755186 or G_113836728 | -
Diphosphoglyceromutase | 3-phospho-d-glyceroyl phosphate <=> proton + 2 3 disphospho d glycerate c3h3o10p2 | cytosol | 5.4.2.4 | G_100766080 or G_100770062 or G_100761944 or G_100757548 | -
Diphosphoglycerate phosphatase | h2o + 2 3 disphospho d glycerate c3h3o10p2 => phosphate + 3-phospho-d-glycerate | cytosol | - | G_100766080 or G_100770062 or G_100761944 or G_100757548 | -
phosphoglycerate mutase | d-glycerate 2-phosphate <=> 3-phospho-d-glycerate | cytosol | 5.4.2.1, 5.4.2.11, 5.4.2.12 | G_100766080 or G_100770062 or G_100761944 or G_100757548 | -
hexokinase (D-glucose:ATP) | atp c10h12n5o13p3 + d-glucose => proton + adp c10h12n5o10p2 + d-glucose 6-phosphate | cytosol | 2.7.1.1, 2.7.1.2 | G_100763110 or G_100765413 or G_100772205 or G_100765901 or G_100765703 | -
Alpha-D-Glucose 6-Phosphate Ketol-Isomerase | beta-d-glucose-6-phosphate <=> d-glucose 6-phosphate | cytosol | - | G_100689468 | -
glucose-6-phosphate isomerase | d-glucose 6-phosphate <=> d-fructose 6-phosphate | cytosol | 5.3.1.9 | G_100689468 | -
Beta-D-Glucose 6-Phosphate Ketol-Isomerase | beta-d-glucose-6-phosphate <=> d-fructose 6-phosphate | cytosol | - | G_100689468 | -
phosphofructokinase | atp c10h12n5o13p3 + d-fructose 6-phosphate => proton + adp c10h12n5o10p2 + d-fructose 1,6-bisphosphate | cytosol | 2.7.1.11 | G_100751501 or G_100762127 or G_100754270 or (G_100751501 and G_100762127) or (G_100751501 and G_100754270) or (G_100754270 and G_100762127) | -
fructose-bisphosphatase | h2o + d-fructose 1,6-bisphosphate => phosphate + d-fructose 6-phosphate | cytosol | 3.1.3.11 | G_103160952 or G_100761248 | -
Pyruvate dehydrogenase | pyruvate + coenzyme a + nicotinamide adenine dinucleotide => acetyl-coa + nicotinamide adenine dinucleotide - reduced + co2 | mitochondrion | 1.2.1, 1.2.1.51, 1.2.4.1 | G_100773493 and (G_100689437 or G_113833384) and G_100750352 and (G_100774853 or G_100772790) and G_100774878 | -
Phosphoenolpyruvate carboxykinase (GTP) | oxaloacetate + gtp c10h12n5o14p3 => co2 + gdp c10h12n5o11p2 + phosphoenolpyruvate | cytosol | - | G_100758749 | -
Phosphoenolpyruvate carboxykinase (GTP) | oxaloacetate + gtp c10h12n5o14p3 => co2 + gdp c10h12n5o11p2 + phosphoenolpyruvate | mitochondrion | 4.1.1.32 | G_100762618 or G_100758749 | -
(S)-Lactate:NAD+ oxidoreductase Glycolysis / Gluconeogenesis / Pyruvate metabolism EC:1.1.1.27 | nicotinamide adenine dinucleotide + (s)-lactate <=> pyruvate + proton + nicotinamide adenine dinucleotide - reduced | peroxisome | 1.1.1.27 | G_100689064 or G_100770347 or G_100770821 or G_100764142 | -
glycerol-3-phosphate dehydrogenase (NAD), peroxisome | nicotinamide adenine dinucleotide + glycerol 3-phosphate <=> proton + nicotinamide adenine dinucleotide - reduced + dihydroxyacetone phosphate | peroxisome | 1.1.1.8, 1.1.1.94 | G_100772179 or G_100768514 or G_100773663 | -
Glycolysis / Glyconeogenesis EC:2.7.1.1 | d-glucose + itp c10h11n4o14p3 => proton + d-glucose 6-phosphate + idp c10h11n4o11p2 | cytosol | 2.7.1.1 | G_100763110 or G_100765413 or G_100772205 or G_100765901 or G_100765703 | -
Glycolysis / Glyconeogenesis EC:2.7.1.1 | d-glucose + datp c10h12n5o12p3 => proton + d-glucose 6-phosphate + dadp c10h12n5o9p2 | cytosol | 2.7.1.1, 2.7.1.2 | G_100763110 or G_100765413 or G_100772205 or G_100765901 or G_100765703 | -
Acetate--CoA ligase | atp c10h12n5o13p3 + 2 proton + acetate => diphosphate + 5-acetylphosphoadenosine | cytosol | - | G_100750893 or G_100752902 | -
Alcohol dehydrogenase (glycerol) | h2o + nicotinamide adenine dinucleotide + d-glyceraldehyde => 2 proton + nicotinamide adenine dinucleotide - reduced + d-glycerate | cytosol | - | G_100757658 or G_100772225 or G_100765516 or G_100758951 or G_100756509 | -
Carbamoyl phosphate phosphotransferase, endoplasmic reticulum | proton + d-glucose + carbamoyl phosphate => co2 + d-glucose 6-phosphate + ammonium | endoplasmic reticulum | - | G_100763214 or G_100762184 or G_100753219 | -
glucose-6-phosphate phosphatase, edoplasmic reticular | h2o + d-glucose 6-phosphate => d-glucose + phosphate | endoplasmic reticulum | 3.1.3.58, 3.1.3.9 | G_100762184 or G_100763214 or G_100753219 | -

Subsystem: Glycolysis / Gluconeogenesis